A KEGG organism pathway
Organism: Rhodovulum sp. MB263 (Prokaryotes > Bacteria > Alphaproteobacteria > Rhodovulum)
Derived from the reference map by orthology, which does not show that the pathway is active here.

[Reactions]
* 2-Oxo-2,3-dihydrofuran-5-acetate => 3-Oxoadipate. 2-Oxo-2,3-dihydrofuran-5-acetate + H2O <=> 3-Oxoadipate (R02991, EC 3.1.1.24). Catalysed by 3-oxoadipate enol-lactonase: B5V46_13495.
* Catechol => 2-Hydroxymuconate semialdehyde. Catechol + Oxygen <=> 2-Hydroxymuconate semialdehyde (R00816, EC 1.13.11.2). Catalysed by catechol 2,3-dioxygenase: B5V46_04630.
* 2-Carboxy-2,5-dihydro-5-oxofuran-2-acetate <=> 2-Oxo-2,3-dihydrofuran-5-acetate. 2-Carboxy-2,5-dihydro-5-oxofuran-2-acetate <=> 2-Oxo-2,3-dihydrofuran-5-acetate + CO2 (R03470, EC 4.1.1.44). Catalysed by 4-carboxymuconolactone decarboxylase: B5V46_06215.
* Parapyruvate => Pyruvate. Parapyruvate <=> 2 Pyruvate (R00008, EC 4.1.3.17). Catalysed by 4-hydroxy-4-methyl-2-oxoglutarate aldolase: B5V46_18570.
* 3-Hydroxypimeloyl-CoA => 3-Oxopimeloyl-CoA. 3-Hydroxypimeloyl-CoA + NAD+ <=> 3-Oxopimeloyl-CoA + NADH + H+ (R05305, EC 1.1.1.35). Catalysed by 3-hydroxyacyl-CoA dehydrogenase / enoyl-CoA hydratase / 3-hydroxybutyryl-CoA epimerase: B5V46_12550; 3-hydroxyacyl-CoA dehydrogenase: B5V46_05355.
* Glutaryl-CoA => Crotonoyl-CoA. Glutaryl-CoA + Electron-transferring flavoprotein <=> Crotonoyl-CoA + Reduced electron-transferring flavoprotein + CO2 (R02488, EC 1.3.8.6). Catalysed by glutaryl-CoA dehydrogenase: B5V46_09930.
* Crotonoyl-CoA => (S)-3-Hydroxybutanoyl-CoA. (S)-3-Hydroxybutanoyl-CoA <=> Crotonoyl-CoA + H2O (R03026, EC 4.2.1.17). Catalysed by 3-hydroxyacyl-CoA dehydrogenase / enoyl-CoA hydratase / 3-hydroxybutyryl-CoA epimerase: B5V46_12550.
* (S)-3-Hydroxybutanoyl-CoA => Acetoacetyl-CoA. (S)-3-Hydroxybutanoyl-CoA + NADP+ <=> Acetoacetyl-CoA + NADPH + H+ (R01976, EC 1.1.1.157). Catalysed by 3-hydroxybutyryl-CoA dehydrogenase: B5V46_16350.
* Acetoacetyl-CoA => Acetyl-CoA. 2 Acetyl-CoA <=> CoA + Acetoacetyl-CoA (R00238, EC 2.3.1.9). Catalysed by acetyl-CoA C-acetyltransferase: B5V46_11965, B5V46_12545, B5V46_17425, B5V46_18150, B5V46_18380.
* Glutaconyl-1-CoA => Crotonoyl-CoA. Glutaconyl-1-CoA <=> Crotonoyl-CoA + CO2 (R03028, EC 1.3.8.6, 7.2.4.5). Catalysed by carboxybiotin decarboxylase: B5V46_07275; glutaconyl-CoA/methylmalonyl-CoA decarboxylase subunit gamma: B5V46_07280; glutaconyl-CoA/methylmalonyl-CoA decarboxylase subunit delta: B5V46_07285.
* 4-Carboxy-4-hydroxy-2-oxoadipate <=> Oxaloacetate + Pyruvate (R00350, EC 4.1.3.17). Catalysed by 4-hydroxy-4-methyl-2-oxoglutarate aldolase: B5V46_18570.
* 3-Sulfocatechol => 2-Hydroxymuconate. 3-Sulfocatechol + Oxygen + H2O <=> 2-Hydroxymuconate + Sulfite (R07795, EC 1.13.11.2). Catalysed by catechol 2,3-dioxygenase: B5V46_04630.

Name of this pathway: Benzoate degradation - Rhodovulum sp. MB263
KEGG pathway rhm00362
Class: Metabolism > Xenobiotics biodegradation and metabolism
